Cardiolipin Biosynthesis CL(10:0/14:1(9Z)/20:1(11Z)/20:1(11Z)) (PW004683)

Organism: Saccharomyces cerevisiae S288C
Source: YMDB

Proteins:
Probable 1-acyl-sn-glycerol-3-phosphate acyltransferase (SLC1, YDL052C, P33333); Glycerol-3-phosphate O-acyltransferase 1 (GPT1, YBL011W, P32784); Glycerol-3-phosphate O-acyltransferase 2 (GPT2, YKR067W, P36148); Lysophospholipid acyltransferase (ALE1, YOR175C, Q08548); CDP-diacylglycerol--glycerol-3-phosphate 3-phosphatidyltransferase (PGS1, YCL004W, P25578); Phosphatidate cytidylyltransferase (CDS1, YBR029C, P38221); Cardiolipin synthase (CRD1, YDL142C, Q07560); Lipase 5 (TGL5, YOR081C, Q12043); Lipase 4 (TGL4, YKR089C, P36165); Phosphatidylglycerophosphatase GEP4, mitochondrial (GEP4, YHR100C, P38812); Taz1p (N1NWI7); Cld1p (N1P9W4); Mitochondrial distribution and morphology protein 35 (MDM35, YKL053C-A, O60200); Mitochondrial distribution and morphology protein 10 (MDM10, YAL010C, P18409); Maintenance of mitochondrial morphology protein 1 (MMM1, YLL006W, P41800); Mitochondrial distribution and morphology protein 34 (MDM34, YGL219C, P53083); Phosphatidate cytidylyltransferase, mitochondrial (TAM41, YGR046W, P53230); Protein UPS1, mitochondrial (UPS1, YLR193C, Q05776); Lysophosphatidic acid:oleoyl-CoA acyltransferase 1 (LOA1, YPR139C, Q06508); Mitochondrial distribution and morphology protein 12 (MDM12, YOL009C, Q92328)

Metabolites:
Coenzyme A; Glycerol 3-phosphate; Pyrophosphate; LPA(16:0/0:0); Cytidine triphosphate; Palmityl-CoA; Dihydroxyacetone phosphate; Cytidine monophosphate; NADPH; NADP; hexadec-2-enoyl-CoA; palmitoyl-CoA; hydron; water; phosphate; PA(16:0/16:1(9Z)); CL(10:0/14:1(9Z)/20:1(11Z)/20:1(11Z)); 1-MLCL(0:0/16:0/16:0/16:0); 2-MLCL(10:0/14:1(9Z)/20:1(11Z)/0:0); CDP-DG(10:0/14:1(9Z)); CDP-DG(20:1(11Z)/20:1(11Z)); PA(10:0/14:1(9Z)); PGP(16:0/16:0); PG(16:0/16:0); Glycerone phosphate

Reactions of these enzymes among the pathway's metabolites:
1. PA(10:0/14:1(9Z)) + Hydrogen Ion + Cytidine triphosphate => Pyrophosphate + CDP-DG(10:0/14:1(9Z)); enzyme: Phosphatidate cytidylyltransferase (CDS1), Phosphatidate cytidylyltransferase, mitochondrial (TAM41)
2. CDP-DG(10:0/14:1(9Z)) + Glycerol 3-phosphate => PGP(16:0/16:0) + Hydrogen Ion + Cytidine monophosphate; enzyme: CDP-diacylglycerol--glycerol-3-phosphate 3-phosphatidyltransferase (PGS1)
3. PGP(16:0/16:0) + water => phosphate + PG(16:0/16:0); enzyme: Phosphatidylglycerophosphatase GEP4, mitochondrial (GEP4)
4. PG(16:0/16:0) + CDP-DG(20:1(11Z)/20:1(11Z)) => Cytidine monophosphate + Hydrogen Ion + CL(10:0/14:1(9Z)/20:1(11Z)/20:1(11Z)); enzyme: Cardiolipin synthase (CRD1)
5. CL(10:0/14:1(9Z)/20:1(11Z)/20:1(11Z)) => 1-MLCL(0:0/16:0/16:0/16:0); enzyme: Cld1p (N1P9W4)
6. 2-MLCL(10:0/14:1(9Z)/20:1(11Z)/0:0) => CL(10:0/14:1(9Z)/20:1(11Z)/20:1(11Z)); enzyme: Taz1p (N1NWI7)